One subsystem of AGORA2 Escherichia coli KTE183, a genome-scale metabolic model of Escherichia coli KTE183, version 2.01: 9 reactions and 23 genes.

reaction | equation | compartment | EC | gene rule | PMID
3, 4-Dihydroxyphenylethyleneglycol:NAD+ Oxidoreductase | 3,4-Dihydroxymandelaldehyde + H+ + NADH <=> 3,4-Dihydroxyphenylethyleneglycol + NAD+ | cytosol | 1.1.1.1 | A13C_RS03595 or WP_001058819.1 or A13C_RS21060 or A13C_RS08385 or A13C_RS06305 or A13C_RS21925 or WP_000737378.1 or A13C_RS01910 or WP_001519241.1 or A13C_RS09890 or WP_000234751.1 | -
Arogenate dehydrogenase (NAD+) | L-Arogenate + NAD+ <=> CO2 + NADH + L-tyrosine | cytosol | 1.3.1.43 | 1181729.3.1686_10_23.peg | -
2-iminoacetate synthase | S-Adenosyl-L-methionine + NADPH + L-tyrosine <=> 5-Deoxyadenosine + H+ + Iminoglycine + L-methionine + NADP+ + p-Cresol | cytosol | - | 1181729.3.3308.peg | -
Tyrosine Transaminase | 2-Oxoglutarate + L-tyrosine <=> 3-(4-hydroxyphenyl)pyruvate + L-glutamate | cytosol | 2.6.1.1, 2.6.1.5, 2.6.1.57, 2.6.1.9 | 1181729.3.1135_20.peg or 1181729.3.3381_16.peg or 1181729.3.3740_21.peg or 1181729.3.4135_21.peg or 1181729.3.4785_21.peg or 1181729.3.4881_21.peg | -
4-Hydroxyphenylpyruvate:Oxygen Oxidoreductase | 3-(4-hydroxyphenyl)pyruvate + O2 => CO2 + homogentisate | cytosol | 1.13.11.27 | A13C_RS06600 or A13C_RS06600 | -
4-Hydroxyphenylpyruvate:oxygen oxidoreductase (decarboxylating) | 2 3-(4-hydroxyphenyl)pyruvate + O2 => 2 4-hydroxyphenylacetate + 2 CO2 | cytosol | - | WP_000815373.1 | -
3-Maleylpyruvate cis-trans-isomerase | Maleylpyruvate <=> 3-Fumarylpyruvate | cytosol | - | WP_000861339.1 | -
prephenate dehydrogenase | NAD+ + Prephenate => 3-(4-hydroxyphenyl)pyruvate + CO2 + NADH | cytosol | 1.3.1.12 | 1181729.3.1686_10_23.peg | -
PrephenateNADP+ oxidoreductase(decarboxylating) | NADP+ + Prephenate => 3-(4-hydroxyphenyl)pyruvate + CO2 + NADPH | cytosol | 1.3.1.13 | A13C_RS15485 | -

Genes: 1181729.3.3308.peg, A13C_RS03595, WP_001058819.1, A13C_RS21060, A13C_RS08385, A13C_RS06305, A13C_RS21925, WP_000737378.1, A13C_RS01910, WP_001519241.1, A13C_RS09890, WP_000234751.1, A13C_RS06600, WP_000815373.1, 1181729.3.1686_10_23.peg, WP_000861339.1, A13C_RS15485, 1181729.3.1135_20.peg, 1181729.3.3381_16.peg, 1181729.3.3740_21.peg, 1181729.3.4135_21.peg, 1181729.3.4785_21.peg, 1181729.3.4881_21.peg

Subsystem: Tyrosine metabolism